AGORA2 Bacillus cereus FRI 35: Fatty acid biosynthesis
Organism: Bacillus cereus FRI 35
3 reactions and 2 genes.

- 3-Hydroxy-OPC4-CoA + NAD+ ⇌ 3-Oxo-OPC4-CoA + H+ + NADH in the cytosol. 3-Hydroxy-OPC4-CoA :NAD+ Oxidoreductase, encoded by WP_000486341.1 or BCK_RS10735.
- 3-Hydroxy-OPC6-CoA + NAD+ ⇌ 3-Oxo-OPC6-CoA + H+ + NADH in the cytosol. 3-Hydroxy-OPC6-CoA:NAD+ Oxidoreductase, encoded by WP_000486341.1 or BCK_RS10735.
- 3-Hydroxy-OPC8-CoA + NAD+ ⇌ 3-Oxo-OPC8-CoA + H+ + NADH in the cytosol. 3-Hydroxy-OPC8-CoA:NAD+ Oxidoreductase, encoded by BCK_RS10735 or WP_000486341.1.

Genes: WP_000486341.1, BCK_RS10735